Cardiolipin Biosynthesis CL(13:0/14:0/20:0/i-24:0) (SMP0303642)

Organism: Mus musculus
Category: Metabolite Pathway / Metabolic

Description:
Cardiolipin (CL) is an important component of the inner mitochondrial membrane where it constitutes about 20% of the total lipid composition. It is essential for the optimal function of numerous enzymes that are involved in mitochondrial energy metabolism (Wikipedia). Cardiolipin biosynthesis occurs mainly in the mitochondria, but there also exists an alternative synthesis route for CDP-diacylglycerol that takes place in the endoplasmic reticulum. This second route may supplement this pathway. All membrane-localized enzymes are coloured dark green in the image. First, dihydroxyacetone phosphate (or glycerone phosphate) from glycolysis is used by the cytosolic enzyme glycerol-3-phosphate dehydrogenase [NAD(+)] to synthesize sn-glycerol 3-phosphate. Second, the mitochondrial outer membrane enzyme glycerol-3-phosphate acyltransferase esterifies an acyl-group to the sn-1 position of sn-glycerol 3-phosphate to form 1-acyl-sn-glycerol 3-phosphate (lysophosphatidic acid or LPA). Third, the enzyme 1-acyl-sn-glycerol-3-phosphate acyltransferase converts LPA into phosphatidic acid (PA or 1,2-diacyl-sn-glycerol 3-phosphate) by esterifying an acyl-group to the sn-2 position of the glycerol backbone. PA is then transferred to the inner mitochondrial membrane to continue cardiolipin synthesis. Fourth, magnesium-dependent phosphatidate cytidylyltransferase catalyzes the conversion of PA into CDP-diacylglycerol. Fifth, CDP-diacylglycerol--glycerol-3-phosphate 3-phosphatidyltransferase synthesizes phosphatidylglycerophosphate (PGP). Sixth, phosphatidylglycerophosphatase and protein-tyrosine phosphatase dephosphorylates PGP to form phosphatidylglycerol (PG). Last, cardiolipin synthase catalyzes the synthesis of cardiolipin by transferring a phosphatidyl group from a second CDP-diacylglycerol to PG. It requires a divalent metal cation cofactor.

References:
PMID 3027100, PMID 3755721, PMID 3015943, PMID 1721057, PMID 16682971, PMID 16141072